272947.5 (emmamglass/PATHGENN): Glycolysis / Gluconeogenesis
Organism: Rickettsia prowazekii str. Madrid E
8 reactions and 7 genes.
The model file names no subsystems; reactions are grouped by the subsystem or pathway that their identifiers have in BiGG, VMH, KEGG or MetaCyc, so a group may be only a fragment of its pathway.
The model names genes by KEGG entries, such as stur:STURON_00823. These are probably homologs, not this organism's own genes.

reaction | equation | compartment | EC | gene rule | PMID
Phosphoglucomutase | Glucose-1-phosphate ⇌ D-glucose-6-phosphate | cytosol | 5.4.2.2, 5.4.2.5 | stur:STURON_00823 | -
Enzyme N6-(Dihydrolipoyl)Lysine:Nad+ Oxidoreductase; Dihydrolipoyl Dehydrogenase | Dihydrolipoamide-E + NAD ⇌ Enzyme N6-(lipoyl)lysine + NADH + H+ | cytosol | 1.8.1.4 | rpr:RP805 or rpr:RP460 | -
DIHYDLIPACETRANS-RXN | Acetyl-CoA + Dihydrolipoamide ⇌ S-Acetyldihydrolipoamide + CoA | cytosol | 2.3.1.12 | rpr:RP530 | -
2-(alpha-Hydroxyethyl)thiamine diphosphate:lipoamide | Lipoamide + 2-Hydroxyethyl-ThPP ⇌ TPP + S-Acetyldihydrolipoamide | cytosol | 1.2.4.1 | rpr:RP261 or rpr:RP262 | -
pyruvate dehydrogenase E1 component alpha subunit | Pyruvate + TPP + H+ → 2-Hydroxyethyl-ThPP + CO2 | cytosol | 1.2.4.1, 2.2.1.6, 4.1.1.1 | rpr:RP261 or rpr:RP262 | -
Ethanol:Cytochrome C Oxidoreductase | Ethanol + Pyrroloquinoline-quinone → Acetaldehyde + PQQH2 | cytosol | 1.1.2.8 | ptx:ABW99_14000 | -
Beta-D-Fructose-1,6-Bisphosphate D-Glyceraldehyde-3-Phosphate-Lyase (Glycerone-Phosphate-Forming) | 1,6-di-O-phosphonato-beta-D-fructofuranose ⇌ Glycerone-phosphate + Glyceraldehyde3-phosphate | cytosol | 4.1.2.13 | - | -
Hexose Diphosphatase | H2O + 1,6-di-O-phosphonato-beta-D-fructofuranose ⇌ Phosphate + 6-O-phosphonato-beta-D-fructofuranose | cytosol | 3.1.3.11 | - | -

Genes: stur:STURON_00823, rpr:RP805, rpr:RP460, rpr:RP530, rpr:RP261, rpr:RP262, ptx:ABW99_14000